Butirosin and neomycin biosynthesis in Aeromonas hydrophila subsp. hydrophila (strain ATCC 7966 / NCIB 9240)
Subsystem of Path2Models BMID000000141012, a genome-scale metabolic model of Aeromonas hydrophila subsp. hydrophila (strain ATCC 7966 / NCIB 9240). It holds 3 reactions and 2 genes.
The model assigns no subsystems; reactions are grouped by the KEGG pathway of their KEGG reaction, so a group may be only a fragment of its pathway. Arrows are two-way because the pipeline did not curate directions.

reaction | equation | compartment | EC | gene rule | PMID
MNXR2720_i: ATP:D-glucose 6-phosphotransferase | H(+) + beta-D-glucose 6-phosphate(2-) + ADP <-> ATP + D-glucopyranose | intracellular | 2.7.1.1, 2.7.1.2 | glk | -
MNXR55427_i: FMNH2:NAD+ oxidoreductase | 2 H(+) + NADH(2-) + flavin mononucleotide <-> FMNH2 + NAD(+) | intracellular | 1.5.1.-, 1.5.1.29, 1.5.1.39, 1.5.1.41, 1.5.1.42 | fre | -
MNXR55424_i: FMNH2:NADP+ oxidoreductase | 2 H(+) + flavin mononucleotide + NADPH <-> FMNH2 + NADP(+) | intracellular | 1.5.1.-, 1.5.1.29, 1.5.1.38, 1.5.1.39 | fre | -

Genes: glk, fre